# De Novo Triacylglycerol Biosynthesis TG(21:0/14:0/i-24:0) (SMP0035364, PW036266)

Organism: Homo sapiens
Category: Metabolic

## Summary
A triglyceride (TG, triacylglycerol, TAG, or triacylglyceride) is an ester derived from glycerol and three fatty acids. Triglycerides are the main constituents of body fat in humans and other animals, as well as vegetable fat. They are also present in the blood to enable the bidirectional transference of adipose fat and blood glucose from the liver, and are a major component of human skin oils. (Wikipedia) De novo biosynthesis of triglycerides is also known as the phosphatidic acid pathway, and it is mainly associated with the liver and adipose tissue. All membrane-localized enzymes are coloured dark green in the image. First, dihydroxyacetone phosphate (or glycerone phosphate) from glycolysis is used by the cytosolic enzyme glycerol-3-phosphate dehydrogenase [NAD(+)] to synthesize sn-glycerol 3-phosphate. Second, the mitochondrial outer membrane enzyme glycerol-3-phosphate acyltransferase esterifies an acyl-group to the sn-1 position of sn-glycerol 3-phosphate to form 1-acyl-sn-glycerol 3-phosphate (lysophosphatidic acid or LPA). The next three steps are localized to the endoplasmic reticulum membrane. The enzyme 1-acyl-sn-glycerol-3-phosphate acyltransferase converts LPA into phosphatidic acid (1,2-diacyl-sn-glycerol 3-phosphate) by esterifying an acyl-group to the sn-2 position of the glycerol backbone. Next, magnesium-dependent phosphatidate phosphatase catalyzes the conversion of phosphatidic acid into diacylglycerol. Last, the enzyme diacylglycerol O-acyltransferase synthesizes triacylglycerol from diacylglycerol and a fatty acyl-CoA.

## Steps
1. NADH + Dihydroxyacetone phosphate + Hydrogen Ion => NAD + Glycerol 3-phosphate; catalysed by Glycerol-3-phosphate dehydrogenase [NAD(+)], cytoplasmic (GPD1)
2. Heneicosanoyl-CoA + Glycerol 3-phosphate => Coenzyme A + LPA(21:0/0:0); catalysed by Glycerol-3-phosphate acyltransferase 1, mitochondrial (GPAM)
3. LPA(21:0/0:0) + Tetradecanoyl-CoA => Coenzyme A + PA(21:0/14:0); catalysed by 1-acyl-sn-glycerol-3-phosphate acyltransferase alpha (AGPAT1)
4. Water + PA(21:0/14:0) => DG(21:0/14:0/0:0) + Phosphate; catalysed by Phosphatidate phosphatase LPIN1 (LPIN1)
5. Isotetracosanoyl-CoA + DG(21:0/14:0/0:0) => Coenzyme A + TG(21:0/14:0/i-24:0); catalysed by Diacylglycerol O-acyltransferase 1 (DGAT1)

## Linked pathways
Glycolysis via Dihydroxyacetone phosphate

## Proteins
Glycerol-3-phosphate acyltransferase 1, mitochondrial (GPAM, Q9HCL2); Glycerol-3-phosphate dehydrogenase [NAD(+)], cytoplasmic (GPD1, P21695); 1-acyl-sn-glycerol-3-phosphate acyltransferase alpha (AGPAT1, Q99943); Diacylglycerol O-acyltransferase 1 (DGAT1, O75907); Phosphatidate phosphatase LPIN1 (LPIN1, Q14693)

## Metabolites
Coenzyme A; DG(21:0/14:0/0:0); Dihydroxyacetone phosphate; Glycerol 3-phosphate; Heneicosanoyl-CoA; Hydrogen Ion; Isotetracosanoyl-CoA; LPA(21:0/0:0); NAD; NADH; PA(21:0/14:0); Phosphate; TG(21:0/14:0/i-24:0); Tetradecanoyl-CoA; Water

## References
PMID 18238778, PMID 21873652, PMID 16214399, PMID 8944226, PMID 24549054, PMID 7772607, PMID 14702039, PMID 17974005